# Metabolic pathways - Elizabethkingia bruuniana (part 6 of 6)
KEGG pathway egm01100
Organism: Elizabethkingia bruuniana (Prokaryotes > Bacteria > Bacteroidota > Elizabethkingia)
Derived from the reference map by orthology, which does not show that the pathway is active here.

## Further reactions
* Biotin <=> Biotinyl-5'-AMP. ATP + Biotin <=> Diphosphate + Biotinyl-5'-AMP (R01074, EC 6.3.4.15). Catalysed by BirA family transcriptional regulator, biotin operon repressor / biotin---[acetyl-CoA-carboxylase] ligase: AYC65_16325.
* Biotinyl-5'-AMP <=> Holo-[carboxylase]. Biotinyl-5'-AMP + Apo-[carboxylase] <=> AMP + Holo-[carboxylase] (R05145, EC 6.3.4.15). Catalysed by BirA family transcriptional regulator, biotin operon repressor / biotin---[acetyl-CoA-carboxylase] ligase: AYC65_16325.
* Urea <=> HCO3-. Urea + 2 H2O <=> HCO3- + 2 Ammonia (R13420, EC 3.5.1.5). Catalysed by urease subunit alpha: ureC (AYC65_13270); urease subunit beta: AYC65_13275; urease subunit gamma: AYC65_13280.
* HCO3- <=> CO2. HCO3- + H+ <=> CO2 + H2O (R10092, EC 4.2.1.1). Catalysed by carbonic anhydrase: AYC65_03560, AYC65_18940.
* Starch <=> alpha-D-Glucose. Starch + H2O <=> D-Glucose + Starch (R01790, EC 3.2.1.3). Catalysed by glucan 1,4-alpha-glucosidase: AYC65_08390, AYC65_18950.
* Starch <=> Dextrin. Starch <=> Dextrin + Maltose (R02112, EC 3.2.1.1). Catalysed by alpha-amylase: AYC65_19905.
* Maltodextrin <=> Maltose. Maltodextrin + H2O <=> Maltose (R11262, EC 3.2.1.1). Catalysed by alpha-amylase: AYC65_19905.
* Maltose <=> D-Glucose. Amylose + n D-Glucose <=> n Maltose (R05196, EC 2.4.1.25). Catalysed by 4-alpha-glucanotransferase: AYC65_15505.
* Tetrahydrobiopterin <=> 7,8-Dihydrobiopterin. Tetrahydrobiopterin + NADP+ <=> 7,8-Dihydrobiopterin + NADPH + H+ (R11765, EC 1.5.1.3). Catalysed by dihydrofolate reductase: AYC65_00265.
* Naringenin <=> Naringenin 7-O-beta-D-glucoside. Naringenin 7-O-beta-D-glucoside + H2O <=> Naringenin + beta-D-Glucose (R13081, EC 3.2.1.21). Catalysed by beta-glucosidase: AYC65_00515, AYC65_01215, AYC65_03640, AYC65_11630; beta-glucosidase: AYC65_03735.
* L-2,4-Diaminobutanoate <=> 1,3-Diaminopropane. L-2,4-Diaminobutanoate <=> 1,3-Diaminopropane + CO2 (R07650, EC 4.1.1.86). Catalysed by L-2,4-diaminobutyrate decarboxylase: AYC65_06740.
* (S)-4-Hydroxymandelonitrile <=> Dhurrin. Dhurrin + H2O <=> (S)-4-Hydroxymandelonitrile + beta-D-Glucose (R10035, EC 3.2.1.21). Catalysed by beta-glucosidase: AYC65_00515, AYC65_01215, AYC65_03640, AYC65_11630; beta-glucosidase: AYC65_03735.
* Galactosylceramide <=> Sulfatide. Sulfatide + H2O <=> Galactosylceramide + Sulfate (R04856, EC 3.1.6.8). Catalysed by arylsulfatase A: AYC65_02425.
* Molybdoenzyme molybdenum cofactor <=> Guanylyl molybdenum cofactor. Molybdoenzyme molybdenum cofactor + GTP <=> Guanylyl molybdenum cofactor + Diphosphate (R11581, EC 2.7.7.77). Catalysed by molybdenum cofactor guanylyltransferase: AYC65_07515.
* Propanoate <=> Propanoyl-CoA. ATP + Propanoate + CoA <=> AMP + Diphosphate + Propanoyl-CoA (R00925, EC 6.2.1.1). Catalysed by acetyl-CoA synthetase: AYC65_07910.
* D-Tagatose 6-phosphate <=> D-Tagatose 1,6-bisphosphate. D-Tagatose 6-phosphate + ATP <=> D-Tagatose 1,6-bisphosphate + ADP (R03236, EC 2.7.1.11). Catalysed by 6-phosphofructokinase 1: AYC65_13860.
* D-Tagatose 6-phosphate <=> D-Tagatose 1,6-bisphosphate. CTP + D-Tagatose 6-phosphate <=> CDP + D-Tagatose 1,6-bisphosphate (R03237, EC 2.7.1.11). Catalysed by 6-phosphofructokinase 1: AYC65_13860.
* D-Tagatose 6-phosphate <=> D-Tagatose 1,6-bisphosphate. UTP + D-Tagatose 6-phosphate <=> UDP + D-Tagatose 1,6-bisphosphate (R03238, EC 2.7.1.11). Catalysed by 6-phosphofructokinase 1: AYC65_13860.
* D-Tagatose 6-phosphate <=> D-Tagatose 1,6-bisphosphate. ITP + D-Tagatose 6-phosphate <=> IDP + D-Tagatose 1,6-bisphosphate (R03239, EC 2.7.1.11). Catalysed by 6-phosphofructokinase 1: AYC65_13860.
* Agmatine <=> N-Carbamoylputrescine. Agmatine + H2O <=> N-Carbamoylputrescine + Ammonia (R01416, EC 3.5.3.12). Catalysed by agmatine deiminase: AYC65_08930, AYC65_09400.
* 3,4-Dihydroxymandelaldehyde <=> 3,4-Dihydroxyphenylethyleneglycol. 3,4-Dihydroxyphenylethyleneglycol + NAD+ <=> 3,4-Dihydroxymandelaldehyde + NADH + H+ (R04880, EC 1.1.1.1). Catalysed by alcohol dehydrogenase, propanol-preferring: AYC65_01560.
* L-Glutamate 5-semialdehyde <=> L-Glutamate. L-Glutamate 5-semialdehyde + NAD+ + H2O <=> L-Glutamate + NADH + H+ (R00245, EC 1.2.1.88). Catalysed by 1-pyrroline-5-carboxylate dehydrogenase: AYC65_12095.
* 3'-Phosphoadenylyl sulfate <=> Adenylyl sulfate. 3'-Phosphoadenylyl sulfate + H2O <=> Adenylyl sulfate + Orthophosphate (R00508, EC 3.1.3.7). Catalysed by bifunctional oligoribonuclease and PAP phosphatase NrnA: AYC65_15820.
* Lactose <=> alpha-D-Glucose + D-Galactose. Lactose + H2O <=> alpha-D-Glucose + D-Galactose (R01678, EC 3.2.1.23). Catalysed by beta-galactosidase: AYC65_04905, AYC65_19295, AYC65_19960.
* Raffinose <=> Sucrose. Raffinose + H2O <=> D-Galactose + Sucrose (R01103, EC 3.2.1.22). Catalysed by alpha-galactosidase: AYC65_10265, AYC65_10295.
* Melibiose <=> D-Glucose. Melibiose + H2O <=> D-Galactose + D-Glucose (R01101, EC 3.2.1.22). Catalysed by alpha-galactosidase: AYC65_10265, AYC65_10295.
* D-Gal alpha 1->6D-Gal alpha 1->6D-Glucose <=> D-Galactose. D-Gal alpha 1->6D-Gal alpha 1->6D-Glucose + H2O <=> D-Galactose + Melibiose (R05549, EC 3.2.1.22). Catalysed by alpha-galactosidase: AYC65_10265, AYC65_10295.
* Raffinose <=> Stachyose. Stachyose + H2O <=> Raffinose + D-Galactose (R03634, EC 3.2.1.22). Catalysed by alpha-galactosidase: AYC65_10265, AYC65_10295.
* sn-Glycerol 3-phosphate <=> Glycerone phosphate. sn-Glycerol 3-phosphate + NAD+ <=> Glycerone phosphate + NADH + H+ (R00842, EC 1.1.1.94). Catalysed by glycerol-3-phosphate dehydrogenase (NAD(P)+): AYC65_11365.
* sn-Glycerol 3-phosphate <=> Glycerone phosphate. sn-Glycerol 3-phosphate + NADP+ <=> Glycerone phosphate + NADPH + H+ (R00844, EC 1.1.1.94). Catalysed by glycerol-3-phosphate dehydrogenase (NAD(P)+): AYC65_11365.
* sn-Glycerol 3-phosphate <=> Glycerol. ATP + Glycerol <=> ADP + sn-Glycerol 3-phosphate (R00847, EC 2.7.1.30). Catalysed by glycerol kinase: glpK (AYC65_05475).
* sn-Glycerol 3-phosphate <=> Glycerone phosphate. sn-Glycerol 3-phosphate + FAD <=> Glycerone phosphate + FADH2 (R00848, EC 1.1.5.3). Catalysed by glycerol-3-phosphate dehydrogenase: AYC65_05480.
* 1,2-Diacyl-sn-glycerol <=> Phosphatidate. ATP + 1,2-Diacyl-sn-glycerol <=> ADP + Phosphatidate (R02240, EC 2.7.1.107). Catalysed by diacylglycerol kinase (ATP): AYC65_05985.
* 1-Aminocyclopropane-1-carboxylate <=> 2-Oxobutanoate. 1-Aminocyclopropane-1-carboxylate + H2O <=> 2-Oxobutanoate + Ammonia (R00997, EC 3.5.99.7). Catalysed by 1-aminocyclopropane-1-carboxylate deaminase: AYC65_13765.
* Phytic acid <=> D-myo-Inositol 1,2,4,5,6-pentakisphosphate. Phytic acid + H2O <=> D-myo-Inositol 1,2,4,5,6-pentakisphosphate + Orthophosphate (R03371, EC 3.1.3.8). Catalysed by 3-phytase: AYC65_09690.
* Lactosylceramide <=> Globotriaosylceramide. H2O + Globotriaosylceramide <=> D-Galactose + Lactosylceramide (R05961, EC 3.2.1.22). Catalysed by alpha-galactosidase: AYC65_10265, AYC65_10295.
* Globotriaosylceramide <=> Globoside. H2O + Globoside <=> N-Acetyl-D-galactosamine + Globotriaosylceramide (R05963, EC 3.2.1.52). Catalysed by hexosaminidase: AYC65_05660, AYC65_09250, AYC65_10235, AYC65_11255, AYC65_15925.
* GM3 <=> GM2. GM2 + H2O <=> GM3 + N-Acetyl-D-galactosamine (R06004, EC 3.2.1.52). Catalysed by hexosaminidase: AYC65_05660, AYC65_09250, AYC65_10235, AYC65_11255, AYC65_15925.
* 5-Dehydro-4-deoxy-D-glucuronate <=> (4S)-4,6-Dihydroxy-2,5-dioxohexanoate (R04383, EC 5.3.1.17). Catalysed by 4-deoxy-L-threo-5-hexosulose-uronate ketol-isomerase: AYC65_11345.
* CDP-diacylglycerol <=> Phosphatidylglycerophosphate. CDP-diacylglycerol + sn-Glycerol 3-phosphate <=> CMP + Phosphatidylglycerophosphate (R01801, EC 2.7.8.5). Catalysed by CDP-diacylglycerol---glycerol-3-phosphate 3-phosphatidyltransferase: AYC65_00405.
* Cardiolipin <=> Phosphatidylglycerol. 2 Phosphatidylglycerol <=> Cardiolipin + Glycerol (R07390, EC 2.7.8.-). Catalysed by cardiolipin synthase A/B: AYC65_10890.
* D-Glucose 6-phosphate <=> D-Glucose. ATP + D-Glucose <=> ADP + D-Glucose 6-phosphate (R00299, EC 2.7.1.2). Catalysed by glucokinase: AYC65_03150; glucokinase: AYC65_19090.
* D-Glucose 6-phosphate <=> D-Fructose 6-phosphate (R00771, EC 5.3.1.9). Catalysed by glucose-6-phosphate isomerase: pgi.
* Lactosylceramide <=> Glucosylceramide. Lactosylceramide + H2O <=> Glucosylceramide + D-Galactose (R03355, EC 3.2.1.23). Catalysed by beta-galactosidase: AYC65_04905, AYC65_19295, AYC65_19960.
* Lactosylceramide sulfate <=> Gangliotriaosylceramide-II3 sulfate. Gangliotriaosylceramide-II3 sulfate + H2O <=> Lactosylceramide sulfate + N-Acetyl-D-galactosamine (R12963, EC 3.2.1.52). Catalysed by hexosaminidase: AYC65_05660, AYC65_09250, AYC65_10235, AYC65_11255, AYC65_15925.
* Lactosylceramide <=> Lactosylceramide sulfate. Lactosylceramide sulfate + H2O <=> Lactosylceramide + Sulfate (R12961, EC 3.1.6.8). Catalysed by arylsulfatase A: AYC65_02425.
* Glutathione <=> Cys-Gly. Glutathione + H2O <=> Cys-Gly + L-Glutamate (R00494, EC 3.4.19.13). Catalysed by gamma-glutamyltranspeptidase / glutathione hydrolase: AYC65_10415.
* Cys-Gly <=> Glycine + L-Cysteine. Cys-Gly + H2O <=> L-Cysteine + Glycine (R00899, EC 3.4.11.1, 3.4.11.2, 3.4.13.-). Catalysed by leucyl aminopeptidase: AYC65_19790; aminopeptidase N: AYC65_13670, AYC65_14540; dipeptidase D: AYC65_11910.
* Glutathione <=> (5-L-Glutamyl)-L-amino acid. Glutathione + L-Amino acid <=> Cys-Gly + (5-L-Glutamyl)-L-amino acid (R01262, EC 2.3.2.2). Catalysed by gamma-glutamyltranspeptidase / glutathione hydrolase: AYC65_10415.
* R-S-Glutathione <=> R-S-Cysteinylglycine. R-S-Glutathione + H2O <=> R-S-Cysteinylglycine + L-Glutamate (R03916, EC 2.3.2.2). Catalysed by gamma-glutamyltranspeptidase / glutathione hydrolase: AYC65_10415.
* R-S-Cysteinylglycine <=> S-Substituted L-cysteine. R-S-Cysteinylglycine + H2O <=> S-Substituted L-cysteine + Glycine (R04951, EC 3.4.11.1, 3.4.11.2, 3.4.13.-). Catalysed by leucyl aminopeptidase: AYC65_19790; aminopeptidase N: AYC65_13670, AYC65_14540; dipeptidase D: AYC65_11910.
* Glutathione disulfide <=> Glutathione. Hydrogen peroxide + 2 Glutathione <=> Glutathione disulfide + 2 H2O (R00274, EC 1.11.1.9). Catalysed by glutathione peroxidase: AYC65_04895.
* L-Fucono-1,5-lactone <=> L-Fuconate. L-Fucono-1,5-lactone + H2O <=> L-Fuconate (R10689, EC 3.1.1.120). Catalysed by L-fucono-1,5-lactonase: AYC65_19750.
* Nitroalkane <=> Nitrite. Ethylnitronate + Oxygen + Reduced FMN <=> Acetaldehyde + Nitrite + FMN + H2O (R00025, EC 1.13.12.16). Catalysed by nitronate monooxygenase: AYC65_11905.
* Peptide <=> L-Proline. Peptide + H2O <=> L-Proline + Peptide (R00135, EC 3.4.11.5). Catalysed by proline iminopeptidase: AYC65_14770.
* 4-Hydroxy-2-oxoglutarate <=> Glyoxylate. 4-Hydroxy-2-oxoglutarate <=> Pyruvate + Glyoxylate (R00470, EC 4.1.3.42). Catalysed by 2-dehydro-3-deoxyphosphogluconate aldolase / (4S)-4-hydroxy-2-oxoglutarate aldolase: AYC65_16145.
* L-Asparagine <=> L-Aspartate. L-Asparagine + H2O <=> L-Aspartate + Ammonia (R00485, EC 3.5.1.1). Catalysed by L-asparaginase: AYC65_01115; L-asparaginase / beta-aspartyl-peptidase: AYC65_03275.
* L-Asparagine <=> L-Aspartate. ATP + L-Aspartate + L-Glutamine + H2O <=> AMP + Diphosphate + L-Asparagine + L-Glutamate (R00578, EC 6.3.5.4). Catalysed by asparagine synthase (glutamine-hydrolysing): asnB (AYC65_11980).
* ITP <=> IMP. ITP + H2O <=> IMP + Diphosphate (R00720, EC 3.6.1.66). Catalysed by XTP/dITP diphosphohydrolase: AYC65_07200.
* ITP <=> IDP. ATP + IDP <=> ADP + ITP (R00722, EC 2.7.4.6). Catalysed by nucleoside-diphosphate kinase: AYC65_06935.
* Ethanol <=> Acetaldehyde. Ethanol + NADP+ <=> Acetaldehyde + NADPH + H+ (R00746, EC 1.1.1.2). Catalysed by alcohol dehydrogenase (NADP+): AYC65_09675.
* Ethanol <=> Acetaldehyde. Ethanol + NAD+ <=> Acetaldehyde + NADH + H+ (R00754, EC 1.1.1.1). Catalysed by alcohol dehydrogenase, propanol-preferring: AYC65_01560.
* Mannitol <=> D-Fructose. Mannitol + NAD+ <=> D-Fructose + NADH + H+ (R00868, EC 1.1.1.67). Catalysed by mannitol 2-dehydrogenase: AYC65_16245.
* Dolichyl phosphate D-mannose <=> GDP-mannose + Dolichyl phosphate. GDP-mannose + Dolichyl phosphate <=> GDP + Dolichyl phosphate D-mannose (R01009, EC 2.4.1.83). Catalysed by dolichol-phosphate mannosyltransferase: AYC65_16345.
* D-Ribose <=> D-Ribose 5-phosphate. ATP + D-Ribose <=> ADP + D-Ribose 5-phosphate (R01051, EC 2.7.1.15). Catalysed by ribokinase: AYC65_00465.
* O-Acetyl-L-homoserine <=> L-Homocysteine. O-Acetyl-L-homoserine + Hydrogen sulfide <=> L-Homocysteine + Acetate (R01287, EC 2.5.1.49). Catalysed by O-acetylhomoserine (thiol)-lyase: AYC65_19505.
* 2-Oxosuccinamate <=> Oxaloacetate. 2-Oxosuccinamate + H2O <=> Oxaloacetate + Ammonia (R00348, EC 3.5.1.3). Catalysed by omega-amidase: AYC65_17615.
* Cob(I)alamin <=> Cobamide coenzyme. ATP + Cob(I)alamin <=> Triphosphate + Cobamide coenzyme (R01492, EC 2.5.1.17). Catalysed by cob(I)alamin adenosyltransferase: AYC65_00885.
* Deoxycytidine <=> dCMP. dCMP + H2O <=> Deoxycytidine + Orthophosphate (R01664, EC 3.1.3.5). Catalysed by 5'-nucleotidase: AYC65_09060, AYC65_14055; 5'/3'-nucleotidase: AYC65_17380.
* Deoxycytidine <=> dCMP. ATP + Deoxycytidine <=> ADP + dCMP (R01666, EC 2.7.1.74). Catalysed by deoxyadenosine/deoxycytidine kinase: AYC65_04685.
* Pyridoxal <=> Pyridoxamine. Pyridoxamine + H2O + Oxygen <=> Pyridoxal + Ammonia + Hydrogen peroxide (R01710, EC 1.4.3.5). Catalysed by pyridoxamine 5'-phosphate oxidase: AYC65_03405, AYC65_14915.
* Pyridoxal <=> Pyridoxine. Pyridoxine + Oxygen <=> Pyridoxal + Hydrogen peroxide (R01711, EC 1.4.3.5). Catalysed by pyridoxamine 5'-phosphate oxidase: AYC65_03405, AYC65_14915.
* (R)-S-Lactoylglutathione <=> (R)-Lactate. (R)-S-Lactoylglutathione + H2O <=> Glutathione + (R)-Lactate (R01736, EC 3.1.2.6). Catalysed by hydroxyacylglutathione hydrolase: AYC65_12595, AYC65_15210, AYC65_16895.
* O-Acetyl-L-homoserine <=> L-Homoserine. Acetyl-CoA + L-Homoserine <=> CoA + O-Acetyl-L-homoserine (R01776, EC 2.3.1.31). Catalysed by homoserine O-acetyltransferase/O-succinyltransferase: AYC65_19650.
* O-Acetyl-L-homoserine <=> L-Homocysteine. O-Acetyl-L-homoserine + Thiosulfate + Thioredoxin + H+ <=> L-Homocysteine + Sulfite + Thioredoxin disulfide + Acetate (R02026). Catalysed by O-acetylhomoserine (thiol)-lyase: AYC65_19505.
* Nicotinamide-beta-riboside <=> Nicotinamide. Nicotinamide-beta-riboside + Orthophosphate <=> Nicotinamide + alpha-D-Ribose 1-phosphate (R02294, EC 2.4.2.1). Catalysed by purine-nucleoside phosphorylase: AYC65_14070.
* Nicotinamide-beta-riboside <=> Nicotinamide D-ribonucleotide. Nicotinamide D-ribonucleotide + H2O <=> Nicotinamide-beta-riboside + Orthophosphate (R02323, EC 3.1.3.5). Catalysed by 5'-nucleotidase: AYC65_09060, AYC65_14055; 5'/3'-nucleotidase: AYC65_17380.
* Nicotinamide D-ribonucleotide <=> NAD+. ATP + Nicotinamide D-ribonucleotide <=> Diphosphate + NAD+ (R00137, EC 2.7.7.18). Catalysed by nicotinate-nucleotide adenylyltransferase: AYC65_19525.
* 2,4-Diketo-3-deoxy-L-fuconate <=> (S)-Lactate. 2,4-Diketo-3-deoxy-L-fuconate + H2O <=> (S)-Lactate + Pyruvate (R10691, EC 3.7.1.26). Catalysed by 2,4-didehydro-3-deoxy-L-rhamnonate hydrolase: AYC65_19740.
* Deoxycytidine <=> Deoxyuridine. Deoxycytidine + H2O <=> Deoxyuridine + Ammonia (R02485, EC 3.5.4.5). Catalysed by cytidine deaminase: AYC65_03360, AYC65_07360.
* Deoxyuridine <=> dUMP. ATP + Deoxyuridine <=> ADP + dUMP (R02099, EC 2.7.1.21). Catalysed by thymidine kinase: AYC65_17430.
* Deoxyuridine <=> dUMP. dUMP + H2O <=> Deoxyuridine + Orthophosphate (R02102, EC 3.1.3.5). Catalysed by 5'-nucleotidase: AYC65_09060, AYC65_14055; 5'/3'-nucleotidase: AYC65_17380.
* Deoxyuridine <=> Uracil. Deoxyuridine + Orthophosphate <=> Uracil + 2-Deoxy-D-ribose 1-phosphate (R02484, EC 2.4.2.3, 2.4.2.1). Catalysed by uridine phosphorylase: AYC65_06085; purine-nucleoside phosphorylase: AYC65_14070.
* (R)-S-Lactoylglutathione <=> Methylglyoxal. (R)-S-Lactoylglutathione <=> Glutathione + Methylglyoxal (R02530, EC 4.4.1.5). Catalysed by lactoylglutathione lyase: AYC65_06680, AYC65_09005.
* beta-D-Fructose 6-phosphate <=> alpha-D-Glucose 6-phosphate. alpha-D-Glucose 6-phosphate <=> beta-D-Fructose 6-phosphate (R02740, EC 5.3.1.9). Catalysed by glucose-6-phosphate isomerase: pgi.
* 2-Deoxy-D-ribose 5-phosphate <=> D-Glyceraldehyde 3-phosphate. 2-Deoxy-D-ribose 5-phosphate <=> D-Glyceraldehyde 3-phosphate + Acetaldehyde (R01066, EC 4.1.2.4). Catalysed by deoxyribose-phosphate aldolase: AYC65_14020.
* 2-Deoxy-D-ribose 5-phosphate <=> Deoxyribose. 2-Deoxy-D-ribose 5-phosphate + ADP <=> Deoxyribose + ATP (R02750, EC 2.7.1.15). Catalysed by ribokinase: AYC65_00465.
* 3-Oxoacyl-[acyl-carrier protein] <=> (3R)-3-Hydroxyacyl-[acyl-carrier protein]. (3R)-3-Hydroxyacyl-[acyl-carrier protein] + NADP+ <=> 3-Oxoacyl-[acyl-carrier protein] + NADPH + H+ (R02767, EC 1.1.1.100). Catalysed by 3-oxoacyl-[acyl-carrier protein] reductase: AYC65_17405.
* (3R)-3-Hydroxyacyl-[acyl-carrier protein] <=> trans-2,3-Dehydroacyl-[acyl-carrier protein]. (3R)-3-Hydroxyacyl-[acyl-carrier protein] <=> trans-2,3-Dehydroacyl-[acyl-carrier protein] + H2O (R10208, EC 4.2.1.59). Catalysed by UDP-3-O-[3-hydroxymyristoyl] N-acetylglucosamine deacetylase / 3-hydroxyacyl-[acyl-carrier-protein] dehydratase: AYC65_03235.
* UDP-N-acetylmuramoyl-L-alanine <=> UDP-N-acetylmuramoyl-L-alanyl-D-glutamate. ATP + UDP-N-acetylmuramoyl-L-alanine + D-Glutamate <=> ADP + Orthophosphate + UDP-N-acetylmuramoyl-L-alanyl-D-glutamate (R02783, EC 6.3.2.9). Catalysed by UDP-N-acetylmuramoylalanine--D-glutamate ligase: AYC65_17015.
* UDP-N-acetylmuramoyl-L-alanyl-gamma-D-glutamyl-L-lysine <=> UDPMurNAc(oyl-L-Ala-D-gamma-Glu-L-Lys-D-Ala-D-Ala). ATP + UDP-N-acetylmuramoyl-L-alanyl-gamma-D-glutamyl-L-lysine + D-Alanyl-D-alanine <=> ADP + Orthophosphate + UDPMurNAc(oyl-L-Ala-D-gamma-Glu-L-Lys-D-Ala-D-Ala) (R04573, EC 6.3.2.10). Catalysed by Alr-MurF fusion protein: AYC65_17435; UDP-N-acetylmuramoyl-tripeptide--D-alanyl-D-alanine ligase: AYC65_08615.
* UDPMurNAc(oyl-L-Ala-D-gamma-Glu-L-Lys-D-Ala-D-Ala) <=> MurAc(oyl-L-Ala-D-gamma-Glu-L-Lys-D-Ala-D-Ala)-diphospho-undecaprenol. UDPMurNAc(oyl-L-Ala-D-gamma-Glu-L-Lys-D-Ala-D-Ala) + di-trans,poly-cis-Undecaprenyl phosphate <=> UMP + MurAc(oyl-L-Ala-D-gamma-Glu-L-Lys-D-Ala-D-Ala)-diphospho-undecaprenol (R05629, EC 2.7.8.13). Catalysed by phospho-N-acetylmuramoyl-pentapeptide-transferase: AYC65_17020.
* MurAc(oyl-L-Ala-D-gamma-Glu-L-Lys-D-Ala-D-Ala)-diphospho-undecaprenol <=> Undecaprenyl-diphospho-N-acetylmuramoyl-(N-acetylglucosamine)-L-alanyl-gamma-D-glutamyl-L-lysyl-D-alanyl-D-alanine. MurAc(oyl-L-Ala-D-gamma-Glu-L-Lys-D-Ala-D-Ala)-diphospho-undecaprenol + UDP-N-acetyl-alpha-D-glucosamine <=> Undecaprenyl-diphospho-N-acetylmuramoyl-(N-acetylglucosamine)-L-alanyl-gamma-D-glutamyl-L-lysyl-D-alanyl-D-alanine + UDP (R05662, EC 2.4.1.227). Catalysed by UDP-N-acetylglucosamine--N-acetylmuramyl-(pentapeptide) pyrophosphoryl-undecaprenol N-acetylglucosamine transferase: AYC65_17005.
* XTP <=> Xanthosine 5'-phosphate. XTP + H2O <=> Xanthosine 5'-phosphate + Diphosphate (R02720, EC 3.6.1.66). Catalysed by XTP/dITP diphosphohydrolase: AYC65_07200.
* Pantetheine <=> Pantetheine 4'-phosphate. ATP + Pantetheine <=> ADP + Pantetheine 4'-phosphate (R02971, EC 2.7.1.33). Catalysed by type III pantothenate kinase: AYC65_17950.
* UDP-N-acetylmuramoyl-L-alanine <=> UDP-N-acetylmuramate. ATP + UDP-N-acetylmuramate + L-Alanine <=> ADP + Orthophosphate + UDP-N-acetylmuramoyl-L-alanine (R03193, EC 6.3.2.8). Catalysed by UDP-N-acetylmuramate--alanine ligase: AYC65_17000.
* 3-Carboxy-cis,cis-muconate <=> 3,4-Dihydroxybenzoate. 3,4-Dihydroxybenzoate + Oxygen <=> 3-Carboxy-cis,cis-muconate (R01631, EC 1.13.11.3). Catalysed by protocatechuate 3,4-dioxygenase, beta subunit: AYC65_06525.
* 3'-AMP <=> Adenosine. 3'-AMP + H2O <=> Adenosine + Orthophosphate (R01562, EC 3.1.3.6). Catalysed by 5'/3'-nucleotidase: AYC65_17380.
* 3'-UMP <=> Uridine. 3'-UMP + H2O <=> Uridine + Orthophosphate (R01877, EC 3.1.3.6). Catalysed by 5'/3'-nucleotidase: AYC65_17380.
* Carbamate <=> Carbamoyl phosphate. ATP + Carbamate <=> ADP + Carbamoyl phosphate (R01395, EC 6.3.5.5). Catalysed by carbamoyl-phosphate synthase large subunit: AYC65_00605, AYC65_07890; carbamoyl-phosphate synthase small subunit: AYC65_07900.
* D-Allose 6-phosphate <=> D-Allulose 6-phosphate (R09030, EC 5.3.1.6). Catalysed by ribose 5-phosphate isomerase B: AYC65_17465.
* L-Selenocysteine <=> L-Alanine + Hydrogen selenide. L-Selenocysteine + Reduced acceptor <=> Hydrogen selenide + L-Alanine + Acceptor (R03599, EC 4.4.1.16). Catalysed by cysteine desulfurase / selenocysteine lyase: AYC65_18030.
* Glutaminyl-tRNA <=> L-Glutamine. ATP + L-Glutamine + tRNA(Gln) <=> AMP + Diphosphate + Glutaminyl-tRNA (R03652, EC 6.1.1.18). Catalysed by glutaminyl-tRNA synthetase: AYC65_01610.
* Phylloquinone <=> Phylloquinol. Phylloquinone + NADH + H+ <=> Phylloquinol + NAD+ (R03816, EC 1.6.5.2). Catalysed by NAD(P)H dehydrogenase (quinone): AYC65_09155; NAD(P)H dehydrogenase (quinone): AYC65_13740.
* L-Glutamyl-tRNA(Gln) <=> L-Glutamate. ATP + L-Glutamate + tRNA(Gln) <=> AMP + Diphosphate + L-Glutamyl-tRNA(Gln) (R03651, EC 6.1.1.24). Catalysed by nondiscriminating glutamyl-tRNA synthetase: AYC65_15910.
* 3'-CMP <=> Cytidine. 3'-CMP + H2O <=> Cytidine + Orthophosphate (R02370, EC 3.1.3.6). Catalysed by 5'/3'-nucleotidase: AYC65_17380.
* Globoside <=> alpha-D-Galactosyl-(1->4)-beta-D-galactosyl-(1->4)-beta-D-glucosyl-(1<->1)-ceramide. alpha-D-Galactosyl-(1->4)-beta-D-galactosyl-(1->4)-beta-D-glucosyl-(1<->1)-ceramide + N-Acetyl-D-galactosamine <=> Globoside + H2O (R04184, EC 3.2.1.52). Catalysed by hexosaminidase: AYC65_05660, AYC65_09250, AYC65_10235, AYC65_11255, AYC65_15925.
* alpha-D-Galactosyl-(1->4)-beta-D-galactosyl-(1->4)-beta-D-glucosyl-(1<->1)-ceramide <=> Lactosylceramide. alpha-D-Galactosyl-(1->4)-beta-D-galactosyl-(1->4)-beta-D-glucosyl-(1<->1)-ceramide + H2O <=> D-Galactose + Lactosylceramide (R03618, EC 3.2.1.22). Catalysed by alpha-galactosidase: AYC65_10265, AYC65_10295.
* (2S,3S)-3-Hydroxy-2-methylbutanoyl-CoA <=> 2-Methylacetoacetyl-CoA. (2S,3S)-3-Hydroxy-2-methylbutanoyl-CoA + NAD+ <=> 2-Methylacetoacetyl-CoA + NADH + H+ (R04203, EC 1.1.1.35). Catalysed by 3-hydroxyacyl-CoA dehydrogenase: AYC65_12985.
* O-1-Alk-1-enyl-2-acyl-sn-glycero-3-phosphoethanolamine <=> 1-Alkenyl-2-acylglycerol. O-1-Alk-1-enyl-2-acyl-sn-glycero-3-phosphoethanolamine + H2O <=> 1-Alkenyl-2-acylglycerol + Ethanolamine phosphate (R07381, EC 3.1.4.3). Catalysed by phospholipase C: AYC65_05505.
* N-Acetyl-D-galactosaminyl-(N-acetylneuraminyl)-D-galactosyl-D-glucosylceramide <=> GM3. N-Acetyl-D-galactosaminyl-(N-acetylneuraminyl)-D-galactosyl-D-glucosylceramide + H2O <=> GM3 + N-Acetyl-D-galactosamine (R04586, EC 3.2.1.52). Catalysed by hexosaminidase: AYC65_05660, AYC65_09250, AYC65_10235, AYC65_11255, AYC65_15925.
* L-Selenocystathionine <=> Selenohomocysteine. L-Selenocystathionine + H2O <=> Selenohomocysteine + Ammonia + Pyruvate (R04941, EC 4.4.1.13). Catalysed by cysteine-S-conjugate beta-lyase: AYC65_11145.
* Selenohomocysteine <=> L-Selenomethionine. Selenohomocysteine + 5-Methyltetrahydropteroyltri-L-glutamate <=> L-Selenomethionine + Tetrahydropteroyltri-L-glutamate (R09365, EC 2.1.1.13, 2.1.1.14). Catalysed by 5-methyltetrahydrofolate--homocysteine methyltransferase: AYC65_19670, AYC65_19680; 5-methyltetrahydropteroyltriglutamate--homocysteine methyltransferase: AYC65_12085.
* L-Selenomethionine <=> Selenomethionyl-tRNA(Met). ATP + L-Selenomethionine + tRNA(Met) <=> AMP + Diphosphate + Selenomethionyl-tRNA(Met) (R04773, EC 6.1.1.10). Catalysed by methionyl-tRNA synthetase: AYC65_05865.
* GA2 <=> Lactosylceramide. GA2 + H2O <=> Lactosylceramide + N-Acetyl-D-galactosamine (R03492, EC 3.2.1.52). Catalysed by hexosaminidase: AYC65_05660, AYC65_09250, AYC65_10235, AYC65_11255, AYC65_15925.
* Guanosine 3'-phosphate <=> Guanosine. Guanosine 3'-phosphate + H2O <=> Guanosine + Orthophosphate (R02148, EC 3.1.3.6). Catalysed by 5'/3'-nucleotidase: AYC65_17380.
* trans-3-Chloroallyl aldehyde <=> trans-3-Chloro-2-propene-1-ol. trans-3-Chloro-2-propene-1-ol + NAD+ <=> trans-3-Chloroallyl aldehyde + NADH + H+ (R05233, EC 1.1.1.1). Catalysed by alcohol dehydrogenase, propanol-preferring: AYC65_01560.
* cis-3-Chloroallyl aldehyde <=> cis-3-Chloro-2-propene-1-ol. cis-3-Chloro-2-propene-1-ol + NAD+ <=> cis-3-Chloroallyl aldehyde + NADH + H+ (R05234, EC 1.1.1.1). Catalysed by alcohol dehydrogenase, propanol-preferring: AYC65_01560.
* Chloroacetic acid <=> Glycolate. Chloroacetic acid + H2O <=> Glycolate + Hydrochloric acid (R05287, EC 3.8.1.2). Catalysed by 2-haloacid dehalogenase: AYC65_11830.
* L-Allothreonine <=> Glycine. L-Allothreonine <=> Glycine + Acetaldehyde (R06171, EC 4.1.2.48). Catalysed by threonine aldolase: AYC65_06060.
* (6Z,9Z,12Z)-Octadecatrienoic acid <=> Linoleate. Linoleate + 2 Reduced ferredoxin + Oxygen + 2 H+ <=> (6Z,9Z,12Z)-Octadecatrienoic acid + 2 Oxidized ferredoxin + 2 H2O (R07063, EC 1.14.19.46). Catalysed by sn-1 linoleoyl-lipid 6-desaturase: AYC65_19675.
* Linamarin <=> Acetone cyanohydrin. Linamarin + H2O <=> Acetone cyanohydrin + beta-D-Glucose (R10040, EC 3.2.1.21). Catalysed by beta-glucosidase: AYC65_00515, AYC65_01215, AYC65_03640, AYC65_11630; beta-glucosidase: AYC65_03735.
* (S)-2-Aminobutanoate <=> 2-Oxobutanoate. (S)-2-Aminobutanoate + 2-Oxoglutarate <=> 2-Oxobutanoate + L-Glutamate (R10991, EC 2.6.1.42). Catalysed by branched-chain amino acid aminotransferase: AYC65_08075.
* H. pylori KDO2-lipid IVA <=> Stearoyl-KDO2-lipid IVA. Octadecanoyl-[acyl-carrier protein] + H. pylori KDO2-lipid IVA <=> Stearoyl-KDO2-lipid IVA + Acyl-carrier protein (R12193, EC 2.3.1.-). Catalysed by Kdo2-lipid IVA lauroyltransferase/acyltransferase: AYC65_08455.
* Daidzin <=> Daidzein. Daidzin + H2O <=> Daidzein + beta-D-Glucose (R13051, EC 3.2.1.21). Catalysed by beta-glucosidase: AYC65_00515, AYC65_01215, AYC65_03640, AYC65_11630; beta-glucosidase: AYC65_03735.
* beta-L-Fucopyranose <=> L-Fucono-1,5-lactone. beta-L-Fucopyranose + NADP+ <=> L-Fucono-1,5-lactone + NADPH + H+ (R13105, EC 1.1.1.435). Catalysed by L-fucose dehydrogenase: AYC65_19755.
* Acyl-[acyl-carrier protein] + Malonyl-[acyl-carrier protein] <=> 3-Oxoacyl-[acyl-carrier protein] + CO2 + Acyl-carrier protein (R02768, EC 2.3.1.179). Catalysed by 3-oxoacyl-[acyl-carrier-protein] synthase II: AYC65_09885, AYC65_10590, AYC65_15525.

## Other genes on the map
* AYC65_11835: cytochrome C [K00406]
* AYC65_18525: cytochrome C [K00406]
* AYC65_13395: ATP synthase F0 subunit A [K02108]
* AYC65_13385: ATP F0F1 synthase subunit B [K02109]
* AYC65_13390: ATP synthase F0 subunit C [K02110]
* AYC65_13375: ATP synthase subunit alpha [K02111; EC 7.1.2.2, 7.2.2.1]
* AYC65_04920: ATP synthase subunit beta [K02112; EC 7.1.2.2, 7.2.2.1]
* AYC65_13380: ATP synthase F1 subunit delta [K02113]
* AYC65_04925: ATPase [K02114]
* AYC65_13370: F0F1 ATP synthase subunit gamma [K02115]
* AYC65_17275: glucosamine-6-phosphate deaminase [K02564; EC 3.5.99.6]
* AYC65_17035: peptidoglycan glycosyltransferase [K03587; EC 3.4.16.4]
* AYC65_04600: monofunctional biosynthetic peptidoglycan transglycosylase [K03814; EC 2.4.99.28]
* AYC65_14040: NADH dehydrogenase [K03885; EC 1.6.5.9]
* AYC65_18160: peptidoglycan glycosyltransferase [K05366; EC 2.4.99.28, 3.4.16.4]
* AYC65_17810: peptidoglycan glycosyltransferase [K05515; EC 3.4.16.4]
* AYC65_05570: peptidase S13 [K07259; EC 3.4.16.4, 3.4.21.-]
* AYC65_05900: peptidase S13 [K07259; EC 3.4.16.4, 3.4.21.-]
* AYC65_06455: cytochrome C [K08738]
* AYC65_12425: cytochrome C [K08738]
* AYC65_11840: cytochrome C oxidase Cbb3 [K15862; EC 7.1.1.9]
* AYC65_18535: cytochrome C oxidase Cbb3 [K15862; EC 7.1.1.9]
* AYC65_12540: serine hydrolase [K21469; EC 3.4.16.4]

## Modules complete in this genome
* Valine/isoleucine biosynthesis, pyruvate => valine / 2-oxobutanoate => isoleucine (M00019)
* Cysteine biosynthesis, serine => cysteine (M00021)
* Tryptophan biosynthesis, chorismate => tryptophan (M00023)
* Tetrahydrofolate biosynthesis, GTP => THF (M00126)
* C10-C20 isoprenoid biosynthesis, bacteria (M00364)
* Histidine biosynthesis, PRPP => histidine (M00026)
* De novo purine biosynthesis, PRPP + glutamine => IMP (M00048)
* Adenine ribonucleotide biosynthesis, IMP => ADP,ATP (M00049)
* Guanine ribonucleotide biosynthesis, IMP => GDP,GTP (M00050)
* Pyrimidine ribonucleotide biosynthesis, UMP => UDP/UTP,CDP/CTP (M00052)
* Deoxyribonucleotide biosynthesis, ADP/GDP/CDP/UDP => dATP/dGTP/dCTP/dUTP (M00053)
* beta-Oxidation, acyl-CoA synthesis (M00086)
* CMP-KDO biosynthesis, ribulose-5P => CMP-KDO (M00063)
* Histidine degradation, histidine => N-formiminoglutamate => glutamate (M00045)
* Citrate cycle, first carbon oxidation, oxaloacetate => 2-oxoglutarate (M00010)
* Citrate cycle, second carbon oxidation, 2-oxoglutarate => oxaloacetate (M00011)
* Glyoxylate cycle (M00012)
* Glycolysis, core module involving three-carbon compounds (M00002)
* Gluconeogenesis, oxaloacetate => fructose-6P (M00003)
* Pentose phosphate pathway (Pentose phosphate cycle) (M00004)
* PRPP biosynthesis, ribose-5P => PRPP (M00005)
* Pentose phosphate pathway, oxidative phase, glucose-6P => ribulose-5P (M00006)
* Glycolysis (Embden-Meyerhof pathway), glucose => pyruvate (M00001)
* NAD biosynthesis, aspartate => quinolinate => NAD (M00115)
* Pantothenate biosynthesis, valine/L-aspartate => pantothenate (M00119)
* Pentose phosphate pathway, non-oxidative phase, fructose-6P => ribose-5P (M00007)
* Citrate cycle (TCA cycle, Krebs cycle) (M00009)
* Threonine biosynthesis, aspartate => homoserine => threonine (M00018)
* Coenzyme A biosynthesis, pantothenate => CoA (M00120)
* Biotin biosynthesis, pimeloyl-ACP/CoA => biotin (M00123)
* Glycine cleavage system (M00621)
* Galactose degradation, Leloir pathway, galactose => alpha-D-glucose-1P (M00632)
* UDP-Gal biosynthesis, Gal => UDP-Gal (M00554)
* Isoleucine biosynthesis, threonine => 2-oxobutanoate => isoleucine (M00570)
* F-type ATPase, prokaryotes and chloroplasts (M00157)
* Leucine biosynthesis, 2-oxoisovalerate => 2-oxoisocaproate (M00432)
* Fatty acid biosynthesis, initiation (M00082)
* Fatty acid biosynthesis, elongation (M00083)
* CAM (Crassulacean acid metabolism), dark (M00168)
* Pyruvate oxidation, pyruvate => acetyl-CoA (M00307)
* Phosphatidylethanolamine (PE) biosynthesis, PA => PS => PE (M00093)
* dTDP-L-Rha biosynthesis, Glc-1P => dTDP-L-Rha (M00793)
* Glycogen biosynthesis, glucose-1P => glycogen/starch (M00854)
* Lipoic acid biosynthesis, plants and bacteria, octanoyl-ACP => dihydrolipoyl-E2/H (M00881)
* Proline degradation, proline => glutamate (M00970)
* Proline metabolism (M00972)
* Thiamine salvage pathway, HMP/HET => TMP (M00899)
* GDP-L-Fuc biosynthesis, GDP-Man => GDP-L-Fuc (M01016)
* UDP-GlcA/GalA biosynthesis, UDP-Glc => UDP-GlcA => UDP-GalA (M00999)
* Methylcitrate cycle (M00982)
* GDP-Man biosynthesis, Fru-6P => GDP-Man (M01000)
